# Biosynthesis of amino acids - Pauljensenia hongkongensis
KEGG pathway phon01230
Organism: Pauljensenia hongkongensis (Prokaryotes > Bacteria > Actinomycetota > Pauljensenia)
The steps and any description are KEGG's general ones. This genome's genes are matched to them by orthology.
Only part of this genome's gene assignments is listed here.
Class: Pathway map

Reactions
L-Homoserine => O-Succinyl-L-homoserine. Succinyl-CoA + L-Homoserine <=> CoA + O-Succinyl-L-homoserine (R01777, EC 2.3.1.46). Catalysed by homoserine O-acetyltransferase/O-succinyltransferase: BH719_08240.
O-Succinyl-L-homoserine => L-Cystathionine. O-Succinyl-L-homoserine + L-Cysteine <=> L-Cystathionine + Succinate (R03260, EC 2.5.1.48). Catalysed by cystathionine gamma-synthase: BH719_07860.
3-Phospho-D-glyceroyl phosphate <=> 3-Phospho-D-glycerate. ATP + 3-Phospho-D-glycerate <=> ADP + 3-Phospho-D-glyceroyl phosphate (R01512, EC 2.7.2.3). Catalysed by phosphoglycerate kinase: BH719_00230.
S-Adenosyl-L-homocysteine => S-Ribosyl-L-homocysteine. S-Adenosyl-L-homocysteine + H2O <=> S-Ribosyl-L-homocysteine + Adenine (R00194, EC 3.2.2.9). Catalysed by adenosylhomocysteine nucleosidase: BH719_07320.
O-Phospho-L-homoserine => L-Threonine. O-Phospho-L-homoserine + H2O <=> L-Threonine + Orthophosphate (R01466, EC 4.2.3.1). Catalysed by threonine synthase: BH719_07960.
D-Fructose 1,6-bisphosphate <=> D-Glyceraldehyde 3-phosphate. D-Fructose 1,6-bisphosphate <=> Glycerone phosphate + D-Glyceraldehyde 3-phosphate (R01068, EC 4.1.2.13). Catalysed by fructose-bisphosphate aldolase, class II: BH719_08450.
D-erythro-3-Methylmalate => 2-Oxobutanoate. 2-Oxobutanoate + CO2 + NADH + H+ <=> D-erythro-3-Methylmalate + NAD+ (R00994, EC 1.1.1.85). Catalysed by 3-isopropylmalate dehydrogenase: BH719_02255.
(2R,3S)-3-Isopropylmalate => 4-Methyl-2-oxopentanoate. (2R,3S)-3-Isopropylmalate + NAD+ <=> 4-Methyl-2-oxopentanoate + CO2 + NADH + H+ (R10052, EC 1.1.1.85). Catalysed by 3-isopropylmalate dehydrogenase: BH719_02255.
L-Aspartate => L-Asparagine. ATP + L-Aspartate + L-Glutamine + H2O <=> AMP + Diphosphate + L-Asparagine + L-Glutamate (R00578, EC 6.3.5.4). Catalysed by asparagine synthase (glutamine-hydrolysing): BH719_03255.

Modules complete in this genome
Glycolysis, core module involving three-carbon compounds (M00002)
Leucine biosynthesis, 2-oxoisovalerate => 2-oxoisocaproate (M00432)
